Listeria_monocytogenes_SLCC_2378 (opencobra/cobratoolbox): Nucleotide interconversion
Organism: Listeria monocytogenes
61 reactions and 26 genes.

1. Adenylate Kinase (ADK1), EC 2.7.4.3
   AMP + ATP <=> 2 ADP  (cytosol)
   Genes: 879088.6.peg.2620

2. adenylate kinase (Inorganic triphosphate) (ADK2), EC 2.7.4.3
   AMP + triphosphate(5-) <=> ADP + Diphosphate  (cytosol)
   Genes: 879088.6.peg.2620

3. Adentylate Kinase (GTP) (ADK3), EC 2.7.4.10, 2.7.4.4
   AMP + GTP <=> ADP + GDP  (cytosol)
   Genes: 879088.6.peg.2620

4. Adenylate Cyclase (ADNCYC), EC 4.6.1.1
   ATP => 3,5-cyclic AMP(1-) + Diphosphate  (cytosol)
   Genes: 879088.6.peg.989

5. ADPribose Diphosphatase (ADPRDP), EC 3.6.1.13
   ADPribose + H2O => AMP + 2 H+ + alpha-D-Ribose 5-phosphate  (cytosol)
   Genes: 879088.6.peg.519 or 879088.6.peg.1991

6. Adenylosuccinate Synthase (ADSS), EC 6.3.4.4
   L-aspartate(1-) + GTP + IMP => N6-(1,2-Dicarboxyethyl)-AMP + GDP + 2 H+ + phosphate  (cytosol)
   Genes: 879088.6.peg.67

7. 3, 5-Bisphosphate Nucleotidase (BPNT), EC 3.1.3.7, 3.1.3.97
   H2O + adenosine 3,5-bismonophosphate(4-) => AMP + phosphate  (cytosol)

8. ATPcytidine 5-Phosphotransferase (CYTDK1), EC 2.7.1.213, 2.7.1.48
   ATP + Cytidine => ADP + CMP + H+  (cytosol)
   Genes: 879088.6.peg.1519

9. cytidine kinase (GTP) (CYTDK2), EC 2.7.1.213, 2.7.1.48
   Cytidine + GTP => CMP + GDP + H+  (cytosol)
   Genes: 879088.6.peg.1519

10. Cytidylate Kinase (CMP) (CYTK1), EC 2.7.4.14, 2.7.4.25
   ATP + CMP <=> ADP + CDP  (cytosol)
   Genes: 879088.6.peg.1964

11. adenylate kinase (CTP) (ADK5)
   AMP + CTP <=> ADP + CDP  (cytosol)
   Genes: 879088.6.peg.2620

12. Nucleoside-Diphosphate Kinase (ATP:CDP) (NDPK3), EC 2.7.4.6
   ATP + CDP <=> ADP + CTP  (cytosol)
   Genes: 879088.6.peg.1954

13. ribonucleoside-triphosphate reductase (CTP) (RNTR3), EC 1.17.4.2
   CTP + Reduced thioredoxin => dCTP + H2O + Oxidized thioredoxin  (cytosol)
   Genes: 879088.6.peg.303

14. adenylate kinase (dCTP) (ADK8)
   AMP + dCTP <=> ADP + dCDP  (cytosol)
   Genes: 879088.6.peg.2620

15. Cytidylate Kinase (dCMP) (CYTK2), EC 2.7.4.13, 2.7.4.14, 2.7.4.25
   ATP + dCMP <=> ADP + dCDP  (cytosol)
   Genes: 879088.6.peg.1964

16. Nucleoside-Diphosphate Kinase (ATP:dCDP) (NDPK7), EC 2.7.4.6
   ATP + dCDP <=> ADP + dCTP  (cytosol)
   Genes: 879088.6.peg.1954

17. Ribonucleoside-Diphosphate Reductase (CDP) (RNDR3), EC 1.17.4.1
   CDP + Reduced thioredoxin => dCDP + H2O + Oxidized thioredoxin  (cytosol)
   Genes: 879088.6.peg.2185 or 879088.6.peg.2186

18. Deoxyuridine Kinase (ATP:Deoxyuridine) (DURIK1), EC 2.7.1.145, 2.7.1.21
   ATP + Deoxyuridine => ADP + dUMP + H+  (cytosol)
   Genes: 879088.6.peg.2553

19. Thymidylate Synthase (TMDS), EC 2.1.1.45
   dUMP + 5,10-Methylenetetrahydrofolate => 7,8-Dihydrofolate + dTMP  (cytosol)
   Genes: 879088.6.peg.1900

20. DTMP Kinase (DTMPK), EC 2.7.4.12, 2.7.4.13, 2.7.4.9
   ATP + dTMP => ADP + dTDP  (cytosol)
   Genes: 879088.6.peg.2707

21. adenylate kinase (dTTP) (ADK10)
   AMP + dTTP <=> ADP + dTDP  (cytosol)
   Genes: 879088.6.peg.2620

22. Nucleoside-Diphosphate Kinase (ATP:dTDP) (NDPK4), EC 2.7.4.6
   ATP + dTDP <=> ADP + dTTP  (cytosol)
   Genes: 879088.6.peg.1954

23. ATP:dUMP Phosphotransferase (URIDK3)
   ATP + dUMP <=> ADP + dUDP  (cytosol)
   Genes: 879088.6.peg.1333

24. adenylate kinase (dUTP) (ADK11)
   AMP + dUTP <=> ADP + dUDP  (cytosol)
   Genes: 879088.6.peg.2620

25. Nucleoside-Diphosphate Kinase (ATP:dUDP) (NDPK6), EC 2.7.4.6
   ATP + dUDP <=> ADP + dUTP  (cytosol)
   Genes: 879088.6.peg.1954

26. Deoxyuridine Phosphorylase (DURIPP), EC 2.4.2.1, 2.4.2.2, 2.4.2.3
   Deoxyuridine + phosphate <=> 2-Deoxy-D-ribose 1-phosphate + uracil  (cytosol)
   Genes: 879088.6.peg.2012 or (879088.6.peg.1881 or 879088.6.peg.1979)

27. IMP Dehydrogenase (IMPD), EC 1.1.1.205
   H2O + IMP + NAD+ => H+ + NADH + Xanthosine 5-phosphate  (cytosol)
   Genes: 879088.6.peg.151 or 879088.6.peg.2781

28. GMP Synthase (GMPS2), EC 6.3.5.2
   ATP + L-glutamine + H2O + Xanthosine 5-phosphate => AMP + L-glutamate(1-) + GMP + 2 H+ + Diphosphate  (cytosol)
   Genes: 879088.6.peg.1116

29. Guanylate Kinase (GMP:ATP) (GK1), EC 2.7.4.8
   ATP + GMP <=> ADP + GDP  (cytosol)
   Genes: 879088.6.peg.1852

30. guanylate kinase (GMPdATP) (GK2), EC 2.7.4.8
   dATP + GMP <=> dADP + GDP  (cytosol)
   Genes: 879088.6.peg.1852

31. adenylate kinase (dATP) (ADK7)
   AMP + dATP <=> ADP + dADP  (cytosol)
   Genes: 879088.6.peg.2620

32. Nucleoside-Diphosphate Kinase (ATP:dADP) (NDPK8), EC 2.7.4.6
   ATP + dADP <=> ADP + dATP  (cytosol)
   Genes: 879088.6.peg.1954

33. ATP:AMP Phosphotransferase Ec:2.7.4.11 (r0345)
   ATP + dAMP(2-) <=> ADP + dADP  (cytosol)
   Genes: 879088.6.peg.2620

34. 5-Nucleotidase (GMP) (NTD9), EC 3.1.3.5
   GMP + H2O => Guanosine + phosphate  (cytosol)
   Genes: 879088.6.peg.149

35. 5-Nucleotidase (XMP) (NTD10), EC 3.1.3.5
   H2O + Xanthosine 5-phosphate => phosphate + xanthosine  (cytosol)
   Genes: 879088.6.peg.149

36. Purine-Nucleoside Phosphorylase (Xanthosine) (PUNP7), EC 2.4.2.-, 2.4.2.1
   phosphate + xanthosine <=> alpha-D-Ribose 1-phosphate + Xanthine  (cytosol)
   Genes: 879088.6.peg.1881 or 879088.6.peg.1979

37. Purine-Nucleoside Phosphorylase (Adenosine) (PUNP1), EC 2.4.2.1
   Adenosine + phosphate <=> Adenine + alpha-D-Ribose 1-phosphate  (cytosol)
   Genes: 879088.6.peg.1881 or 879088.6.peg.1979

38. adenine deaminase (ADD), EC 3.5.4.2
   Adenine + H2O + H+ => Hypoxanthine + Ammonium  (cytosol)
   Genes: 879088.6.peg.1765

39. Nucleoside-Diphosphate Kinase (ATP:GDP) (NDPK1), EC 2.7.4.6
   ATP + GDP <=> ADP + GTP  (cytosol)
   Genes: 879088.6.peg.1954

40. Nucleoside-Diphosphate Kinase (ATP:UDP) (NDPK2), EC 2.7.4.6
   ATP + UDP <=> ADP + UTP  (cytosol)
   Genes: 879088.6.peg.1954

41. CTP Synthase (NH3) (CTPS1), EC 6.3.4.2
   ATP + Ammonium + UTP => ADP + CTP + 2 H+ + phosphate  (cytosol)
   Genes: 879088.6.peg.2567

42. UTPcytidine 5-phosphotransferase (CYTDK4)
   Cytidine + UTP => CMP + H+ + UDP  (cytosol)
   Genes: 879088.6.peg.1519

43. ribonucleoside-triphosphate reductase (UTP) (RNTR4), EC 1.17.4.2
   Reduced thioredoxin + UTP => dUTP + H2O + Oxidized thioredoxin  (cytosol)
   Genes: 879088.6.peg.303

44. Uridine triphosphate:AMP phosphotransferase (UTPATPT)
   AMP + UTP <=> ADP + UDP  (cytosol)
   Genes: 879088.6.peg.2620

45. 5-Nucleotidase (AMP) (NTD7), EC 3.1.3.5
   AMP + H2O => Adenosine + phosphate  (cytosol)
   Genes: 879088.6.peg.149

46. Ribonucleoside-Diphosphate Reductase (ADP) (RNDR1), EC 1.17.4.1
   ADP + Reduced thioredoxin => dADP + H2O + Oxidized thioredoxin  (cytosol)
   Genes: 879088.6.peg.2185 or 879088.6.peg.2186

47. Ribonucleoside-Diphosphate Reductase (GDP) (RNDR2), EC 1.17.4.1
   GDP + Reduced thioredoxin => dGDP + H2O + Oxidized thioredoxin  (cytosol)
   Genes: 879088.6.peg.2185 or 879088.6.peg.2186

48. adenylate kinase (dGTP) (ADK9)
   AMP + dGTP <=> ADP + dGDP  (cytosol)
   Genes: 879088.6.peg.2620

49. Deoxyguanylate Kinase (dGMP:ATP) (DGK1), EC 2.7.4.12, 2.7.4.13, 2.7.4.8
   ATP + dGMP <=> ADP + dGDP  (cytosol)
   Genes: 879088.6.peg.1852

50. Nucleoside-Diphosphate Kinase (ATP:dGDP) (NDPK5), EC 2.7.4.6
   ATP + dGDP <=> ADP + dGTP  (cytosol)
   Genes: 879088.6.peg.1954

51. Ribonucleoside-Diphosphate Reductase (UDP) (RNDR4), EC 1.17.4.1
   Reduced thioredoxin + UDP => dUDP + H2O + Oxidized thioredoxin  (cytosol)
   Genes: 879088.6.peg.2185 or 879088.6.peg.2186

52. ribonucleoside-triphosphate reductase (ATP) (RNTR1), EC 1.17.4.2
   ATP + Reduced thioredoxin => dATP + H2O + Oxidized thioredoxin  (cytosol)
   Genes: 879088.6.peg.303

53. ribonucleoside-triphosphate reductase (GTP) (RNTR2), EC 1.17.4.2
   GTP + Reduced thioredoxin => dGTP + H2O + Oxidized thioredoxin  (cytosol)
   Genes: 879088.6.peg.303

54. Thymidine Kinase (ATP:Thymidine) (TMDK1), EC 2.7.1.145, 2.7.1.21
   ATP + Thymidine => ADP + dTMP + H+  (cytosol)
   Genes: 879088.6.peg.2553

55. UMP Kinase (UMPK), EC 2.7.4.14, 2.7.4.22, 2.7.4.4
   ATP + UMP <=> ADP + UDP  (cytosol)
   Genes: 879088.6.peg.1333

56. ITPcytidine 5-phosphotransferase (CYTDK3)
   Cytidine + ITP(3-) => CMP + H+ + IDP(3-)  (cytosol)
   Genes: 879088.6.peg.1964

57. Nucleoside-Diphosphate Kinase (ATP:IDP) (NDPK9), EC 2.7.4.6
   ATP + IDP(3-) <=> ADP + ITP(3-)  (cytosol)
   Genes: 879088.6.peg.1954

58. Deoxyadenosine Kinase (DADNK), EC 2.7.1.145, 2.7.1.74, 2.7.1.76
   ATP + 2-deoxyadenosine => ADP + dAMP(2-) + H+  (cytosol)
   Genes: 879088.6.peg.1729 and 879088.6.peg.1729

59. 5-Nucleotidase (dAMP) (NTD6), EC 3.1.3.5, 3.1.3.89
   dAMP(2-) + H2O => 2-deoxyadenosine + phosphate  (cytosol)
   Genes: 879088.6.peg.149

60. 5-Nucleotidase (dGMP) (NTD8), EC 3.1.3.5, 3.1.3.89
   dGMP + H2O => Deoxyguanosine + phosphate  (cytosol)
   Genes: 879088.6.peg.149

61. ATP:Deoxyguanosine 5-Phosphotransferase (r0456)
   ATP + Deoxyguanosine => ADP + dGMP + H+  (cytosol)
   Genes: 879088.6.peg.1729 and 879088.6.peg.1729